Organism: Saccharomyces cerevisiae S288C
Source: YMDB

Proteins
Probable 1-acyl-sn-glycerol-3-phosphate acyltransferase (SLC1, YDL052C, P33333); Glycerol-3-phosphate O-acyltransferase 1 (GPT1, YBL011W, P32784); Glycerol-3-phosphate O-acyltransferase 2 (GPT2, YKR067W, P36148); Lysophospholipid acyltransferase (ALE1, YOR175C, Q08548); CDP-diacylglycerol--glycerol-3-phosphate 3-phosphatidyltransferase (PGS1, YCL004W, P25578); Phosphatidate cytidylyltransferase (CDS1, YBR029C, P38221); Cardiolipin synthase (CRD1, YDL142C, Q07560); Lipase 5 (TGL5, YOR081C, Q12043); Lipase 4 (TGL4, YKR089C, P36165); Phosphatidylglycerophosphatase GEP4, mitochondrial (GEP4, YHR100C, P38812); Taz1p (N1NWI7); Cld1p (N1P9W4); Mitochondrial distribution and morphology protein 35 (MDM35, YKL053C-A, O60200); Mitochondrial distribution and morphology protein 10 (MDM10, YAL010C, P18409); Maintenance of mitochondrial morphology protein 1 (MMM1, YLL006W, P41800); Mitochondrial distribution and morphology protein 34 (MDM34, YGL219C, P53083); Phosphatidate cytidylyltransferase, mitochondrial (TAM41, YGR046W, P53230); Protein UPS1, mitochondrial (UPS1, YLR193C, Q05776); Lysophosphatidic acid:oleoyl-CoA acyltransferase 1 (LOA1, YPR139C, Q06508); Mitochondrial distribution and morphology protein 12 (MDM12, YOL009C, Q92328)

Metabolites
Coenzyme A; Glycerol 3-phosphate; Pyrophosphate; LPA(16:0/0:0); Cytidine triphosphate; Palmityl-CoA; Dihydroxyacetone phosphate; Cytidine monophosphate; NADPH; NADP; hexadec-2-enoyl-CoA; palmitoyl-CoA; hydron; water; phosphate; PA(16:0/16:1(9Z)); CL(12:0/14:1(11Z)/15:0/29:0); 1-MLCL(0:0/16:0/16:0/16:0); 2-MLCL(16:0/16:0/16:0/0:0); CDP-DG(12:0/14:1(11Z)); CDP-DG(15:0/29:0); PA(12:0/14:1(11Z)); PGP(16:0/16:0); PG(16:0/16:0); Glycerone phosphate

Reactions of these enzymes among the pathway's metabolites
1. PA(12:0/14:1(11Z)) + Hydrogen Ion + Cytidine triphosphate => Pyrophosphate + CDP-DG(12:0/14:1(11Z)); enzyme: Phosphatidate cytidylyltransferase (CDS1), Phosphatidate cytidylyltransferase, mitochondrial (TAM41)
2. CDP-DG(12:0/14:1(11Z)) + Glycerol 3-phosphate => PGP(16:0/16:0) + Hydrogen Ion + Cytidine monophosphate; enzyme: CDP-diacylglycerol--glycerol-3-phosphate 3-phosphatidyltransferase (PGS1)
3. PGP(16:0/16:0) + water => phosphate + PG(16:0/16:0); enzyme: Phosphatidylglycerophosphatase GEP4, mitochondrial (GEP4)
4. PG(16:0/16:0) + CDP-DG(15:0/29:0) => Cytidine monophosphate + Hydrogen Ion + CL(12:0/14:1(11Z)/15:0/29:0); enzyme: Cardiolipin synthase (CRD1)
5. CL(12:0/14:1(11Z)/15:0/29:0) => 1-MLCL(0:0/16:0/16:0/16:0); enzyme: Cld1p (N1P9W4)
6. 2-MLCL(16:0/16:0/16:0/0:0) => CL(12:0/14:1(11Z)/15:0/29:0); enzyme: Taz1p (N1NWI7)

Pathway: Cardiolipin Biosynthesis CL(12:0/14:1(11Z)/15:0/29:0) (PW006398)